# Cardiolipin Biosynthesis CL(i-14:0/a-15:0/a-25:0/i-14:0) (SMP0061254, PW062205)

Organism: Homo sapiens
Category: Metabolite Pathway / Disease

## Description
Cardiolipin (CL) is an important component of the inner mitochondrial membrane where it constitutes about 20% of the total lipid composition. It is essential for the optimal function of numerous enzymes that are involved in mitochondrial energy metabolism. (Wikipedia) Cardiolipin biosynthesis occurs mainly in the mitochondria, but there also exists an alternative synthesis route for CDP-diacylglycerol that takes place in the endoplasmic reticulum. This second route may supplement this pathway. All membrane-localized enzymes are coloured dark green in the image. First, dihydroxyacetone phosphate (or glycerone phosphate) from glycolysis is used by the cytosolic enzyme glycerol-3-phosphate dehydrogenase [NAD(+)] to synthesize sn-glycerol 3-phosphate. Second, the mitochondrial outer membrane enzyme glycerol-3-phosphate acyltransferase esterifies an acyl-group to the sn-1 position of sn-glycerol 3-phosphate to form 1-acyl-sn-glycerol 3-phosphate (lysophosphatidic acid or LPA). Third, the enzyme 1-acyl-sn-glycerol-3-phosphate acyltransferase converts LPA into phosphatidic acid (PA or 1,2-diacyl-sn-glycerol 3-phosphate) by esterifying an acyl-group to the sn-2 position of the glycerol backbone. PA is then transferred to the inner mitochondrial membrane to continue cardiolipin synthesis. Fourth, magnesium-dependent phosphatidate cytidylyltransferase catalyzes the conversion of PA into CDP-diacylglycerol. Fifth, CDP-diacylglycerol--glycerol-3-phosphate 3-phosphatidyltransferase synthesizes phosphatidylglycerophosphate (PGP). Sixth, phosphatidylglycerophosphatase and protein-tyrosine phosphatase dephosphorylates PGP to form phosphatidylglycerol (PG). Last, cardiolipin synthase catalyzes the synthesis of cardiolipin by transferring a phosphatidyl group from a second CDP-diacylglycerol to PG. It requires a divalent metal cation cofactor. Newly synthesized cardiolipins undergo remodeling, a process carried out by the enzyme tafazzin. A mutated tafazzin gene disrupts this post-synthetic remodeling and causes Barth syndrome (BTHS), an X-linked human disease (PMID: 16973164). BTHS patients seem to lack acyl specificity and consequently, many potential cardiolipin species can exist (PMID: 16226238).

## Proteins
Phosphatidate cytidylyltransferase 2 (CDS2, O95674); Cardiolipin synthase (CRLS1, Q9UJA2); CDP-diacylglycerol--glycerol-3-phosphate 3-phosphatidyltransferase, mitochondrial (PGS1, Q32NB8); Glycerol-3-phosphate acyltransferase 1, mitochondrial (GPAM, Q9HCL2); Glycerol-3-phosphate dehydrogenase [NAD(+)], cytoplasmic (GPD1, P21695); Phosphatidylglycerophosphatase and protein-tyrosine phosphatase 1 (PTPMT1, Q8WUK0); 1-acyl-sn-glycerol-3-phosphate acyltransferase epsilon (AGPAT5, Q9NUQ2)

## Metabolites
Anteisopentadecanoyl-CoA; CDP-DG(a-25:0/i-14:0); CDP-DG(i-14:0/a-15:0); CL(i-14:0/a-15:0/a-25:0/i-14:0); Coenzyme A; Cytidine monophosphate; Cytidine triphosphate; Dihydroxyacetone phosphate; Glycerol 3-phosphate; Hydrogen Ion; Isotetradecanoyl-CoA; LPA(i-14:0/0:0); NAD; NADH; PA(i-14:0/a-15:0); PG(i-14:0/a-15:0); PGP(i-14:0/a-15:0); Phosphate; Pyrophosphate; Water

## Reactions and transport
1. NADH + Dihydroxyacetone phosphate + Hydrogen Ion => NAD + Glycerol 3-phosphate; enzyme: Glycerol-3-phosphate dehydrogenase [NAD(+)], cytoplasmic (GPD1)
2. Isotetradecanoyl-CoA + Glycerol 3-phosphate => Coenzyme A + LPA(i-14:0/0:0); enzyme: Glycerol-3-phosphate acyltransferase 1, mitochondrial (GPAM)
3. LPA(i-14:0/0:0) + Anteisopentadecanoyl-CoA => Coenzyme A + PA(i-14:0/a-15:0); enzyme: 1-acyl-sn-glycerol-3-phosphate acyltransferase epsilon (AGPAT5)
4. Cytidine triphosphate + PA(i-14:0/a-15:0) => CDP-DG(i-14:0/a-15:0) + Pyrophosphate; enzyme: Phosphatidate cytidylyltransferase 2 (CDS2); EC 2.7.7.41
5. CDP-DG(i-14:0/a-15:0) + Glycerol 3-phosphate => Cytidine monophosphate + PGP(i-14:0/a-15:0); enzyme: CDP-diacylglycerol--glycerol-3-phosphate 3-phosphatidyltransferase, mitochondrial (PGS1); EC 2.7.8.5
6. Water + PGP(i-14:0/a-15:0) => PG(i-14:0/a-15:0) + Phosphate; enzyme: Phosphatidylglycerophosphatase and protein-tyrosine phosphatase 1 (PTPMT1)
7. CDP-DG(a-25:0/i-14:0) + PG(i-14:0/a-15:0) => CL(i-14:0/a-15:0/a-25:0/i-14:0) + Cytidine monophosphate; enzyme: Cardiolipin synthase (CRLS1)

## Linked pathways
Glycolysis via Dihydroxyacetone phosphate

## References
PMID 16678169, PMID 21173190, PMID 22409430, PMID 18238778, PMID 16460752, PMID 24549054, PMID 7772607, PMID 14702039, PMID 17974005